Path2Models BMID000000141062: Fluorobenzoate degradation
Organism: Klebsiella pneumoniae subsp. pneumoniae (strain HS11286)
13 reactions and 8 genes.
The model assigns no subsystems; reactions are grouped by the KEGG pathway of their KEGG reaction, so a group may be only a fragment of its pathway. Arrows are two-way because the pipeline did not curate directions.

- H2O + 5-Fluoromuconolactone <-> 2 H(+) + maleylacetate + fluoride in the intracellular. 5-fluoromuconolactone lactonohydrolase (EC 3.1.1.45), encoded by KPHS_01710 or KPHS_45480.
- H2O + 4-Fluoromuconolactone <-> 2 H(+) + maleylacetate + fluoride in the intracellular. 4-fluoromuconolactone lactonohydrolase (EC 3.1.1.45), encoded by KPHS_01710 or KPHS_45480.
- 2 H(+) + 2-fluoromuconate <-> dioxygen + 3-fluorocatechol in the intracellular. 3-fluorocatechol:oxygen 1,2-oxidoreductase (EC 1.13.11.1), encoded by KPHS_28430.
- H(+) + NAD(+) + 3-Fluorocyclohexadiene-cis,cis-1,2-diol-1-carboxylate <-> H(+) + NADH(2-) + CO(2) + 3-fluorocatechol in the intracellular. 3-fluorocyclohexadiene-cis,cis-1,2-diol-1-carboxylate:NAD+oxidoreductase (decarboxylating) (EC 1.3.1.25), encoded by KPHS_28390.
- H(+) + NAD(+) + 4-Fluorocyclohexadiene-cis,cis-1,2-diol-1-carboxylate <-> H(+) + NADH(2-) + CO(2) + 4-Fluorocatechol in the intracellular. 4-fluorocyclohexadiene-cis,cis-1,2-diol-1-carboxylate:NAD+oxidoreductase (decarboxylating) (EC 1.3.1.25), encoded by KPHS_28390.
- H(+) + NAD(+) + 5-Fluorocyclohexadiene-cis,cis-1,2-diol-1-carboxylate <-> H(+) + NADH(2-) + CO(2) + 4-Fluorocatechol in the intracellular. 5-Fluorocyclohexadiene-cis,cis-1,2-diol-1-carboxylate:NAD+oxidoreductase (decarboxylating) (EC 1.3.1.25), encoded by KPHS_28390.
- 2 H(+) + 3-Fluoro-cis,cis-muconate <-> dioxygen + 4-Fluorocatechol in the intracellular. 4-fluorocatechol:oxygen 1,2-oxidoreductase (EC 1.13.11.1), encoded by KPHS_28430.
- H(+) + NADH(2-) + dioxygen + 3-fluorobenzoate <-> NAD(+) + 5-Fluorocyclohexadiene-cis,cis-1,2-diol-1-carboxylate in the intracellular. 3-fluorobenzoate,NADH:oxygen oxidoreductase (1,2-hydroxylating) (EC 1.14.12.10), encoded by KPHS_28400 or KPHS_28410 or KPHS_28420.
- H(+) + NADH(2-) + dioxygen + 4-fluorobenzoate <-> NAD(+) + 4-Fluorocyclohexadiene-cis,cis-1,2-diol-1-carboxylate in the intracellular. 4-fluorobenzoate,NADH:oxygen oxidoreductase (1,2-hydroxylating) (EC 1.14.12.10), encoded by KPHS_28400 or KPHS_28410 or KPHS_28420.
- H(+) + NADH(2-) + dioxygen + 2-fluorobenzoate <-> NAD(+) + 2-Fluorocyclohexadiene-cis,cis-1,2-diol-1-carboxylate in the intracellular. 2-fluorobenzoate,NADH:oxygen oxidoreductase (1,2-hydroxylating) (EC 1.14.12.10), encoded by KPHS_28400 or KPHS_28410 or KPHS_28420.
- H(+) + NADH(2-) + dioxygen + 2-fluorobenzoate <-> NAD(+) + 6-Fluorocyclohexadiene-cis,cis-1,2-diol-1-carboxylate in the intracellular. 2-fluorobenzoate,NADH:oxygen oxidoreductase (1,2-hydroxylating) (EC 1.14.12.10), encoded by KPHS_28400 or KPHS_28410 or KPHS_28420.
- H(+) + NADH(2-) + dioxygen + 3-fluorobenzoate <-> NAD(+) + 3-Fluorocyclohexadiene-cis,cis-1,2-diol-1-carboxylate in the intracellular. 3-fluorobenzoate,NADH:oxygen oxidoreductase (1,2-hydroxylating) (EC 1.14.12.10), encoded by KPHS_28400 or KPHS_28410 or KPHS_28420.
- H(+) + 3-Fluoro-cis,cis-muconate <-> 4-Fluoromuconolactone in the intracellular. 4-fluoromuconolactone lyase (decyclizing) (EC 5.5.1.1), encoded by KPHS_28450.

Genes: KPHS_01710, KPHS_45480, KPHS_28430, KPHS_28400, KPHS_28410, KPHS_28420, KPHS_28390, KPHS_28450